One subsystem of Helicobacter_pylori_oki673_SEED_model (emmamglass/reconstructor), a genome-scale metabolic model of Helicobacter pylori oki673: 3 reactions and 2 genes.
The model file names no subsystems; reactions are grouped by the subsystem or pathway that their identifiers have in BiGG, VMH, KEGG or MetaCyc, so a group may be only a fragment of its pathway.

1. glutamate racemase, EC 5.1.1.3
   L-Glutamate <-> D-Glutamate  (cytosol_0)
   Genes: fig|1382925.3.peg.572 or fig|1382925.3.peg.589

2. UDP-N-acetylmuramoyl-L-alanine:D-glutamate ligase(ADP-forming), EC 6.3.2.9
   UDP-N-acetylmuramoyl-L-alanine + D-Glutamate + ATP -> H+ + ADP + UDP-N-acetylmuramoyl-L-alanyl-D-glutamate + Phosphate  (cytosol_0)
   Genes: unknown gene

3. UDP-N-acetylmuramate:L-alanine ligase (ADP-forming), EC 6.3.2.8
   L-Alanine + UDP-MurNAc + ATP -> UDP-N-acetylmuramoyl-L-alanine + H+ + Phosphate + ADP  (cytosol_0)
   Genes: unknown gene

Genes: fig|1382925.3.peg.572, fig|1382925.3.peg.589

Subsystem: D-Glutamine and D-glutamate metabolism